lane122s000601_bin.4.o (franciscozorrilla/soil_auxo): Lysine metabolism
Organism: an organism or community that the file does not name
5 reactions and 1 gene.
The model file names no subsystems; reactions are grouped by the subsystem or pathway that their identifiers have in BiGG, VMH, KEGG or MetaCyc, so a group may be only a fragment of its pathway.

- L-Lysine + O2 => 5-Aminopentanamide + CO2 + H2O + H+ in the cytosol. Lysine oxygenase (EC 1.13.12.2), no gene assigned. Rhea 14601, 14602; KEGG R00449; MetaNetX MNXR101258.
- 5-Aminopentanamide + H2O + H+ => 5-Aminopentanoate + Ammonium in the cytosol. 5 aminopentanamide amidohydrolase, no gene assigned.
- 5-Aminopentanoate + 2-Oxoglutarate <=> L-Glutamate + 5-Oxopentanoate in the cytosol. 5-aminopentanoate:2-oxoglutarate aminotransferase (EC 2.6.1.48), no gene assigned. Rhea 10212, 10213; KEGG R02274; MetaNetX MNXR95904.
- H2O + NAD+ + 5-Oxopentanoate <=> Glutarate + 2 H+ + NADH in the cytosol. Glutarate-semialdehyde:NAD+ oxidoreductase (EC 1.2.1.20), encoded by k141_65312_flag_0_multi_5_5910_len_12575_3. Rhea 12064, 12065; KEGG R02401; MetaNetX MNXR102248.
- 2-Oxoglutarate + Glutarate + O2 => (S)-2-Hydroxyglutarate + CO2 + Succinate in the cytosol. Glutarate hydroxylase, no gene assigned.